One subsystem of AGORA2 Streptococcus agalactiae STIR CD 01, a genome-scale metabolic model of Streptococcus agalactiae STIR CD 01, version 2.01: 16 reactions and 12 genes.

1. S-Adenosyl-L-methionine:zymosterol C-methyltransferase
   S-Adenosyl-L-methionine + zymosterol ⇌ S-Adenosyl-L-homocysteine + Fecosterol + H+  (cytosol)
   Genes: SAG0120_RS0109160 or WP_000158597.1

2. S-Adenosyl-L-methionine: Cycloartenol Methyltransferase
   S-Adenosyl-L-methionine + Cycloartenol ⇌ 24-Methylenecycloartanol + S-Adenosyl-L-homocysteine + H+  (cytosol)
   Genes: WP_000158597.1 or SAG0120_RS0109160

3. S-Adenosyl-L-methionine:5,7,4-trihydroxyflavone 4-O-methyltransferase
   S-Adenosyl-L-methionine + Apigenin ⇌ Acacetin + S-Adenosyl-L-homocysteine + H+  (cytosol)
   Genes: WP_000244914.1 or SAG0120_RS0103285

4. hydroxycinnamoyl-CoA:anthocyanidin 3,5-diglucoside 5-O-glucoside-6-O-hydroxycinnamoyltransferase
   Caffeoyl-CoA + Pelargonidin 3,5-di-beta-D-glucoside ⇌ CoA + H+ + Pelargonidin 3-glucoside 5-caffeoylglucoside  (cytosol)
   Genes: SAG0120_RS0101080

5. hydroxycinnamoyl-CoA:anthocyanidin 3,5-diglucoside 5-O-glucoside-6-O-hydroxycinnamoyltransferase
   Caffeoyl-CoA + Delphinidin 3,5-diglucoside ⇌ CoA + Delphinidin 3-glucoside 5-caffoyl-glucoside + H+  (cytosol)
   Genes: SAG0120_RS0101080

6. hydroxycinnamoyl-CoA:anthocyanidin 3,5-diglucoside 5-O-glucoside-6-O-hydroxycinnamoyltransferase
   4-coumaroyl-CoA(4-) + Pelargonidin 3,5-di-beta-D-glucoside ⇌ Pelargonidin 3-O-beta-D-glucoside 5-O-(6-coumaroyl-beta-D-glucoside) + CoA  (cytosol)
   Genes: SAG0120_RS0101080

7. hydroxycinnamoyl-CoA:anthocyanidin 3,5-diglucoside 5-O-glucoside-6-O-hydroxycinnamoyltransferase
   4-coumaroyl-CoA(4-) + Delphinidin 3,5-diglucoside ⇌ Delphinidin 3-O-beta-D-glucoside 5-O-(6-coumaroyl-beta-D-glucoside) + CoA  (cytosol)
   Genes: SAG0120_RS0101080

8. hydroxycinnamoyl-CoA:anthocyanidin 3,5-diglucoside 5-O-glucoside-6-O-hydroxycinnamoyltransferase
   Caffeoyl-CoA + Cyanin ⇌ Cyanidin 3-glucoside 5-caffeoylglucoside + CoA + H+  (cytosol)
   Genes: SAG0120_RS0101080

9. hydroxycinnamoyl-CoA:anthocyanidin 3,5-diglucoside 5-O-glucoside-6-O-hydroxycinnamoyltransferase
   4-coumaroyl-CoA(4-) + Cyanin ⇌ Cyanidin 3-O-beta-D-glucoside 5-O-(6-coumaroyl-beta-D-glucoside) + CoA  (cytosol)
   Genes: SAG0120_RS0101080

10. (R)-mandelate:NAD+ 2-oxidoreductase
   NAD+ + (R)-Mandelate ⇌ Benzoylformate + H+ + NADH  (cytosol)
   Genes: SAG0120_RS0108615 or WP_000542450.1

11. (R)-(+)-Citronellal:NAD+ Oxidoreductase
   H2O + NAD+ + (R)-(+)-Citronellal ⇌ Citronellate + 2 H+ + NADH  (cytosol)
   Genes: SAG0120_RS0108615 or WP_000542450.1

12. (S)-(-)-Citronellal:NAD+ Oxidoreductase
   H2O + NAD+ + (S)-3,7-Dimethyloct-6-enal ⇌ Citronellate + 2 H+ + NADH  (cytosol)
   Genes: SAG0120_RS0108615 or WP_000542450.1

13. thiomorpholine-3-carboxylate:NADP+ 5,6-oxidoreductase
   NADP+ + Thiomorpholine 3-carboxylate ⇌ 3,4-Dehydrothiomorpholine-3-carboxylate + H+ + NADPH  (cytosol)
   Genes: WP_000766632.1 or WP_000673642.1

14. thiomorpholine-3-carboxylate:NAD+ 5,6-oxidoreductase
   NAD+ + Thiomorpholine 3-carboxylate ⇌ 3,4-Dehydrothiomorpholine-3-carboxylate + H+ + NADH  (cytosol)
   Genes: WP_000673642.1 or WP_000766632.1

15. violaxanthin-neoxanthin isomerase (epoxide-opening)
   Violaxanthin ⇌ Neoxanthin  (cytosol)
   Genes: SAG0120_RS0106315 or WP_000049272.1 or WP_000675284.1

16. violaxanthin-neoxanthin isomerase (epoxide-opening)
   9-cis-Neoxanthin ⇌ 9-cis-Violaxanthin  (cytosol)
   Genes: WP_000049272.1 or WP_000675284.1 or SAG0120_RS0106315

Subsystem: Flavonoid, isoflavonoid, and polyphenol metabolism